2702.445 (emmamglass/bacterialvaginosis_interactions): genome-scale metabolic model of Gardnerella vaginalis
File 2702.445.sbml in the GitHub repository emmamglass/bacterialvaginosis_interactions.

The model has 706 reactions, 769 metabolites and 309 genes. Metabolites by compartment: cytosol 699, extracellular 70.
The model file names no subsystems; reactions are grouped by the subsystem or pathway that their identifiers have in BiGG, VMH, KEGG or MetaCyc, so a group may be only a fragment of its pathway.

Subsystems (reactions, genes):
- Reactions with no subsystem: 101, 31
- Exchange and demand reactions: 71, 0
- Transport: 61, 0
- Purine metabolism: 53, 44
- Fatty acid biosynthesis: 33, 3
- Pyrimidine metabolism: 29, 30
- Metabolism of xenobiotics by cytochrome P450: 20, 2
- Glycolysis / Gluconeogenesis: 16, 23
- One carbon pool by folate: 14, 9
- Phenylalanine, tyrosine and tryptophan biosynthesis: 14, 13
- Amino sugar and nucleotide sugar metabolism: 12, 11
- Pentose phosphate pathway: 11, 18
- Cysteine and methionine metabolism: 11, 10
- Nicotinate and nicotinamide metabolism: 10, 12
- Arginine and proline metabolism: 10, 7
- Alanine, aspartate and glutamate metabolism: 9, 11
- Glycine, serine and threonine metabolism: 8, 9
- Peptidoglycan biosynthesis: 8, 6
- Thiamine metabolism: 7, 5
- Porphyrin and chlorophyll metabolism: 7, 8
- Starch and sucrose metabolism: 7, 12
- Phenylalanine metabolism: 7, 5
- Pantothenate and CoA biosynthesis: 6, 4
- Glycerophospholipid metabolism: 6, 4
- Fructose and mannose metabolism: 6, 6
- Streptomycin biosynthesis: 6, 8
- Terpenoid backbone biosynthesis: 6, 4
- Riboflavin metabolism: 5, 4
- Sphingolipid metabolism: 5, 3
- Folate biosynthesis: 5, 2
- Valine, leucine and isoleucine biosynthesis: 4, 2
- Selenocompound metabolism: 4, 6
- Glycerolipid metabolism: 4, 5
- Pyruvate metabolism: 4, 3
- Propanoate metabolism: 4, 4
- Butanoate metabolism: 4, 3
- Galactose metabolism: 4, 4
- Drug metabolism - cytochrome P450: 4, 2
- Vitamin B6 metabolism: 4, 2
- Nitrogen metabolism: 3, 6
- Tyrosine metabolism: 3, 4
- D-Glutamine and D-glutamate metabolism: 3, 5
- Glyoxylate and dicarboxylate metabolism: 3, 5
- Lysine biosynthesis: 3, 5
- Ubiquinone and other terpenoid-quinone biosynthesis: 3, 2
- Cyanoamino acid metabolism: 3, 1
- Valine, leucine and isoleucine degradation: 3, 1
- Aminobenzoate degradation: 3, 2
- Flavone and flavonol biosynthesis: 3, 0
- Chloroalkane and chloroalkene degradation: 2, 4
- Carbon fixation in photosynthetic organisms: 2, 3
- Methane metabolism: 2, 2
- Naphthalene degradation: 2, 2
- Citrate cycle (TCA cycle): 2, 3
- Inositol phosphate metabolism: 2, 1
- Aminoacyl-tRNA biosynthesis: 2, 1
- Pentose and glucuronate interconversions: 2, 3
- Sulfur metabolism: 2, 1
- Glutathione metabolism: 2, 1
- archaetidylserine and archaetidylethanolamine biosynthesis: 2, 0
- pyoverdine I biosynthesis: 2, 0
- vanillin biosynthesis I: 2, 0
- hypotaurine degradation: 2, 0
- Flavonoid biosynthesis: 2, 0
- fructoselysine and psicoselysine degradation: 2, 0
- D-Alanine metabolism: 1, 1
- Butirosin and neomycin biosynthesis: 1, 1
- Drug metabolism - other enzymes: 1, 2
- Biosynthesis of ansamycins: 1, 2
- cyanate degradation: 1, 1
- superpathway of seleno-compound metabolism: 1, 1
- Limonene and pinene degradation: 1, 1
- Caprolactam degradation: 1, 1
- molybdenum cofactor biosynthesis: 1, 2
- Glycosphingolipid biosynthesis - ganglio series: 1, 2
- Fatty Acid Degradation: 1, 2
- Histidine metabolism: 1, 1
- Phenylpropanoid biosynthesis: 1, 1
- base-degraded thiamine salvage: 1, 1
- S-methyl-5'-thioadenosine degradation III: 1, 1
- N-Glycan biosynthesis: 1, 1
- Retinol metabolism: 1, 1
- Styrene degradation: 1, 1
- Tryptophan metabolism: 1, 1
- Steroid hormone biosynthesis: 1, 1
- Ascorbate and aldarate metabolism: 1, 1
- enterobacterial common antigen biosynthesis: 1, 1
- quercetin sulfate biosynthesis: 1, 0
- Benzoate degradation: 1, 0
- 4-aminophenol degradation: 1, 0
- L-methionine biosynthesis IV (archaea): 1, 0
- superpathway of ergosterol biosynthesis I: 1, 0
- nitrogen fixation II (flavodoxin): 1, 0
- formaldehyde assimilation I (serine pathway): 1, 0
- Taurine and hypotaurine metabolism: 1, 0
- prunasin and amygdalin biosynthesis: 1, 0
- luteolin biosynthesis: 1, 0
- indole-3-acetate degradation: 1, 0
- assimilatory sulfate reduction II: 1, 0
- poly(ribitol phosphate) wall teichoic acid biosynthesis I (B. subtilis): 1, 0
- Biosynthesis of unsaturated fatty acids: 1, 0
- nitrate reduction I (denitrification): 1, 0
- TCA cycle VII (acetate-producers): 1, 0
- xanthohumol biosynthesis: 1, 0
- rosmarinic acid biosynthesis I: 1, 0
- Stilbenoid, diarylheptanoid and gingerol biosynthesis: 1, 0
- resveratrol degradation: 1, 0
- hydrogen production I: 1, 0
- iron reduction and absorption: 1, 0

Biomass reaction Biomass Reaction: 0.4 Protein biosynthesis + 0.15 RNA transcription + 0.05 DNA replication + 0.05 Lipid + 0.2 Cell Wall polymer + 0.2 Cofactor Pool + 20 H2O + 20 ATP => Biomass + 20 ADP + 20 Phosphate